Reactions with no subsystem in Saccharomyces cerevisiae S288C (part 89 of 121)
Subsystem of modelSCE_PHO (edkerk/pcSecYeastSpecies), a genome-scale metabolic model of Saccharomyces cerevisiae S288C. It holds 21266 reactions and 874 genes.

18440. r_YGR060W_peptide_translation
   1242 H2O + 621 ATP + 621 GTP + 24 Ala-tRNA(Ala) + 10 Arg-tRNA(Arg) + 11 Asn-tRNA(Asn) + 8 Asp-tRNA(Asp) + 5 Cys-tRNA(Cys) + 11 Gln-tRNA(Gln) + 16 Glu-tRNA(Glu) + 14 Gly-tRNA(Gly) + 18 His-tRNA(His) + 13 Ile-tRNA(Ile) + 33 Leu-tRNA(Leu) + 16 Lys-tRNA(Lys) + 12 Met-tRNA(Met) + 24 Phe-tRNA(Phe) + 15 Pro-tRNA(Pro) + 18 Ser-tRNA(Ser) + 16 Thr-tRNA(Thr) + 12 Trp-tRNA(Trp) + 20 Tyr-tRNA(Tyr) + 14 Val-tRNA(Val) => 1242 H+ + 1242 phosphate + 621 ADP + 621 GDP + 24 tRNA(Ala) + 10 tRNA(Arg) + 11 tRNA(Asn) + 8 tRNA(Asp) + 5 tRNA(Cys) + 11 tRNA(Gln) + 16 tRNA(Glu) + 14 tRNA(Gly) + 18 tRNA(His) + 13 tRNA(Ile) + 33 tRNA(Leu) + 16 tRNA(Lys) + 12 tRNA(Met) + 24 tRNA(Phe) + 15 tRNA(Pro) + 18 tRNA(Ser) + 16 tRNA(Thr) + 12 tRNA(Trp) + 20 tRNA(Tyr) + 14 tRNA(Val) + YGR060W_peptide  (cytoplasm)

18441. r_YGR061C_peptide_translation
   5438 H2O + 2719 ATP + 2719 GTP + 103 Ala-tRNA(Ala) + 52 Arg-tRNA(Arg) + 77 Asn-tRNA(Asn) + 71 Asp-tRNA(Asp) + 22 Cys-tRNA(Cys) + 55 Gln-tRNA(Gln) + 94 Glu-tRNA(Glu) + 105 Gly-tRNA(Gly) + 24 His-tRNA(His) + 85 Ile-tRNA(Ile) + 134 Leu-tRNA(Leu) + 71 Lys-tRNA(Lys) + 32 Met-tRNA(Met) + 55 Phe-tRNA(Phe) + 71 Pro-tRNA(Pro) + 110 Ser-tRNA(Ser) + 71 Thr-tRNA(Thr) + 17 Trp-tRNA(Trp) + 31 Tyr-tRNA(Tyr) + 79 Val-tRNA(Val) => 5438 H+ + 5438 phosphate + 2719 ADP + 2719 GDP + 103 tRNA(Ala) + 52 tRNA(Arg) + 77 tRNA(Asn) + 71 tRNA(Asp) + 22 tRNA(Cys) + 55 tRNA(Gln) + 94 tRNA(Glu) + 105 tRNA(Gly) + 24 tRNA(His) + 85 tRNA(Ile) + 134 tRNA(Leu) + 71 tRNA(Lys) + 32 tRNA(Met) + 55 tRNA(Phe) + 71 tRNA(Pro) + 110 tRNA(Ser) + 71 tRNA(Thr) + 17 tRNA(Trp) + 31 tRNA(Tyr) + 79 tRNA(Val) + YGR061C_peptide  (cytoplasm)

18442. r_YGR062C_peptide_translation
   1270 H2O + 635 ATP + 635 GTP + 18 Ala-tRNA(Ala) + 21 Arg-tRNA(Arg) + 15 Asn-tRNA(Asn) + 2 Asp-tRNA(Asp) + 2 Cys-tRNA(Cys) + 18 Gln-tRNA(Gln) + 8 Glu-tRNA(Glu) + 11 Gly-tRNA(Gly) + 2 His-tRNA(His) + 20 Ile-tRNA(Ile) + 47 Leu-tRNA(Leu) + 15 Lys-tRNA(Lys) + 11 Met-tRNA(Met) + 15 Phe-tRNA(Phe) + 17 Pro-tRNA(Pro) + 37 Ser-tRNA(Ser) + 22 Thr-tRNA(Thr) + 7 Trp-tRNA(Trp) + 6 Tyr-tRNA(Tyr) + 23 Val-tRNA(Val) => 1270 H+ + 1270 phosphate + 635 ADP + 635 GDP + 18 tRNA(Ala) + 21 tRNA(Arg) + 15 tRNA(Asn) + 2 tRNA(Asp) + 2 tRNA(Cys) + 18 tRNA(Gln) + 8 tRNA(Glu) + 11 tRNA(Gly) + 2 tRNA(His) + 20 tRNA(Ile) + 47 tRNA(Leu) + 15 tRNA(Lys) + 11 tRNA(Met) + 15 tRNA(Phe) + 17 tRNA(Pro) + 37 tRNA(Ser) + 22 tRNA(Thr) + 7 tRNA(Trp) + 6 tRNA(Tyr) + 23 tRNA(Val) + YGR062C_peptide  (cytoplasm)

18443. r_YGR065C_peptide_translation
   2378 H2O + 1189 ATP + 1189 GTP + 44 Ala-tRNA(Ala) + 27 Arg-tRNA(Arg) + 28 Asn-tRNA(Asn) + 26 Asp-tRNA(Asp) + 13 Cys-tRNA(Cys) + 11 Gln-tRNA(Gln) + 25 Glu-tRNA(Glu) + 25 Gly-tRNA(Gly) + 10 His-tRNA(His) + 39 Ile-tRNA(Ile) + 54 Leu-tRNA(Leu) + 39 Lys-tRNA(Lys) + 12 Met-tRNA(Met) + 42 Phe-tRNA(Phe) + 25 Pro-tRNA(Pro) + 47 Ser-tRNA(Ser) + 32 Thr-tRNA(Thr) + 23 Trp-tRNA(Trp) + 38 Tyr-tRNA(Tyr) + 34 Val-tRNA(Val) => 2378 H+ + 2378 phosphate + 1189 ADP + 1189 GDP + 44 tRNA(Ala) + 27 tRNA(Arg) + 28 tRNA(Asn) + 26 tRNA(Asp) + 13 tRNA(Cys) + 11 tRNA(Gln) + 25 tRNA(Glu) + 25 tRNA(Gly) + 10 tRNA(His) + 39 tRNA(Ile) + 54 tRNA(Leu) + 39 tRNA(Lys) + 12 tRNA(Met) + 42 tRNA(Phe) + 25 tRNA(Pro) + 47 tRNA(Ser) + 32 tRNA(Thr) + 23 tRNA(Trp) + 38 tRNA(Tyr) + 34 tRNA(Val) + YGR065C_peptide  (cytoplasm)

18444. r_YGR087C_peptide_translation
   2258 H2O + 1129 ATP + 1129 GTP + 45 Ala-tRNA(Ala) + 12 Arg-tRNA(Arg) + 28 Asn-tRNA(Asn) + 28 Asp-tRNA(Asp) + Cys-tRNA(Cys) + 23 Gln-tRNA(Gln) + 32 Glu-tRNA(Glu) + 42 Gly-tRNA(Gly) + 12 His-tRNA(His) + 38 Ile-tRNA(Ile) + 64 Leu-tRNA(Leu) + 39 Lys-tRNA(Lys) + 6 Met-tRNA(Met) + 24 Phe-tRNA(Phe) + 26 Pro-tRNA(Pro) + 38 Ser-tRNA(Ser) + 40 Thr-tRNA(Thr) + 7 Trp-tRNA(Trp) + 17 Tyr-tRNA(Tyr) + 42 Val-tRNA(Val) => 2258 H+ + 2258 phosphate + 1129 ADP + 1129 GDP + 45 tRNA(Ala) + 12 tRNA(Arg) + 28 tRNA(Asn) + 28 tRNA(Asp) + tRNA(Cys) + 23 tRNA(Gln) + 32 tRNA(Glu) + 42 tRNA(Gly) + 12 tRNA(His) + 38 tRNA(Ile) + 64 tRNA(Leu) + 39 tRNA(Lys) + 6 tRNA(Met) + 24 tRNA(Phe) + 26 tRNA(Pro) + 38 tRNA(Ser) + 40 tRNA(Thr) + 7 tRNA(Trp) + 17 tRNA(Tyr) + 42 tRNA(Val) + YGR087C_peptide  (cytoplasm)

18445. r_YGR088W_peptide_translation
   2254 H2O + 1127 ATP + 1127 GTP + 26 Ala-tRNA(Ala) + 23 Arg-tRNA(Arg) + 34 Asn-tRNA(Asn) + 34 Asp-tRNA(Asp) + 9 Cys-tRNA(Cys) + 33 Gln-tRNA(Gln) + 35 Glu-tRNA(Glu) + 34 Gly-tRNA(Gly) + 16 His-tRNA(His) + 23 Ile-tRNA(Ile) + 37 Leu-tRNA(Leu) + 38 Lys-tRNA(Lys) + 7 Met-tRNA(Met) + 34 Phe-tRNA(Phe) + 36 Pro-tRNA(Pro) + 35 Ser-tRNA(Ser) + 32 Thr-tRNA(Thr) + 7 Trp-tRNA(Trp) + 32 Tyr-tRNA(Tyr) + 38 Val-tRNA(Val) => 2254 H+ + 2254 phosphate + 1127 ADP + 1127 GDP + 26 tRNA(Ala) + 23 tRNA(Arg) + 34 tRNA(Asn) + 34 tRNA(Asp) + 9 tRNA(Cys) + 33 tRNA(Gln) + 35 tRNA(Glu) + 34 tRNA(Gly) + 16 tRNA(His) + 23 tRNA(Ile) + 37 tRNA(Leu) + 38 tRNA(Lys) + 7 tRNA(Met) + 34 tRNA(Phe) + 36 tRNA(Pro) + 35 tRNA(Ser) + 32 tRNA(Thr) + 7 tRNA(Trp) + 32 tRNA(Tyr) + 38 tRNA(Val) + YGR088W_peptide  (cytoplasm)

18446. r_YGR094W_peptide_translation
   4422 H2O + 2211 ATP + 2211 GTP + 71 Ala-tRNA(Ala) + 42 Arg-tRNA(Arg) + 49 Asn-tRNA(Asn) + 69 Asp-tRNA(Asp) + 13 Cys-tRNA(Cys) + 33 Gln-tRNA(Gln) + 92 Glu-tRNA(Glu) + 59 Gly-tRNA(Gly) + 24 His-tRNA(His) + 74 Ile-tRNA(Ile) + 96 Leu-tRNA(Leu) + 113 Lys-tRNA(Lys) + 17 Met-tRNA(Met) + 43 Phe-tRNA(Phe) + 52 Pro-tRNA(Pro) + 67 Ser-tRNA(Ser) + 62 Thr-tRNA(Thr) + 25 Trp-tRNA(Trp) + 35 Tyr-tRNA(Tyr) + 69 Val-tRNA(Val) => 4422 H+ + 4422 phosphate + 2211 ADP + 2211 GDP + 71 tRNA(Ala) + 42 tRNA(Arg) + 49 tRNA(Asn) + 69 tRNA(Asp) + 13 tRNA(Cys) + 33 tRNA(Gln) + 92 tRNA(Glu) + 59 tRNA(Gly) + 24 tRNA(His) + 74 tRNA(Ile) + 96 tRNA(Leu) + 113 tRNA(Lys) + 17 tRNA(Met) + 43 tRNA(Phe) + 52 tRNA(Pro) + 67 tRNA(Ser) + 62 tRNA(Thr) + 25 tRNA(Trp) + 35 tRNA(Tyr) + 69 tRNA(Val) + YGR094W_peptide  (cytoplasm)

18447. r_YGR096W_peptide_translation
   1262 H2O + 631 ATP + 631 GTP + 23 Ala-tRNA(Ala) + 19 Arg-tRNA(Arg) + 10 Asn-tRNA(Asn) + 5 Asp-tRNA(Asp) + Cys-tRNA(Cys) + 8 Gln-tRNA(Gln) + 15 Glu-tRNA(Glu) + 26 Gly-tRNA(Gly) + 7 His-tRNA(His) + 25 Ile-tRNA(Ile) + 30 Leu-tRNA(Leu) + 18 Lys-tRNA(Lys) + 12 Met-tRNA(Met) + 17 Phe-tRNA(Phe) + 9 Pro-tRNA(Pro) + 30 Ser-tRNA(Ser) + 25 Thr-tRNA(Thr) + 5 Trp-tRNA(Trp) + 14 Tyr-tRNA(Tyr) + 16 Val-tRNA(Val) => 1262 H+ + 1262 phosphate + 631 ADP + 631 GDP + 23 tRNA(Ala) + 19 tRNA(Arg) + 10 tRNA(Asn) + 5 tRNA(Asp) + tRNA(Cys) + 8 tRNA(Gln) + 15 tRNA(Glu) + 26 tRNA(Gly) + 7 tRNA(His) + 25 tRNA(Ile) + 30 tRNA(Leu) + 18 tRNA(Lys) + 12 tRNA(Met) + 17 tRNA(Phe) + 9 tRNA(Pro) + 30 tRNA(Ser) + 25 tRNA(Thr) + 5 tRNA(Trp) + 14 tRNA(Tyr) + 16 tRNA(Val) + YGR096W_peptide  (cytoplasm)

18448. r_YGR110W_peptide_translation
   1786 H2O + 893 ATP + 893 GTP + 18 Ala-tRNA(Ala) + 32 Arg-tRNA(Arg) + 24 Asn-tRNA(Asn) + 25 Asp-tRNA(Asp) + 5 Cys-tRNA(Cys) + 12 Gln-tRNA(Gln) + 24 Glu-tRNA(Glu) + 23 Gly-tRNA(Gly) + 12 His-tRNA(His) + 28 Ile-tRNA(Ile) + 46 Leu-tRNA(Leu) + 35 Lys-tRNA(Lys) + 6 Met-tRNA(Met) + 29 Phe-tRNA(Phe) + 29 Pro-tRNA(Pro) + 36 Ser-tRNA(Ser) + 16 Thr-tRNA(Thr) + 11 Trp-tRNA(Trp) + 18 Tyr-tRNA(Tyr) + 17 Val-tRNA(Val) => 1786 H+ + 1786 phosphate + 893 ADP + 893 GDP + 18 tRNA(Ala) + 32 tRNA(Arg) + 24 tRNA(Asn) + 25 tRNA(Asp) + 5 tRNA(Cys) + 12 tRNA(Gln) + 24 tRNA(Glu) + 23 tRNA(Gly) + 12 tRNA(His) + 28 tRNA(Ile) + 46 tRNA(Leu) + 35 tRNA(Lys) + 6 tRNA(Met) + 29 tRNA(Phe) + 29 tRNA(Pro) + 36 tRNA(Ser) + 16 tRNA(Thr) + 11 tRNA(Trp) + 18 tRNA(Tyr) + 17 tRNA(Val) + YGR110W_peptide  (cytoplasm)

18449. r_YGR121C_peptide_translation
   1974 H2O + 987 ATP + 987 GTP + 45 Ala-tRNA(Ala) + 18 Arg-tRNA(Arg) + 21 Asn-tRNA(Asn) + 20 Asp-tRNA(Asp) + 8 Cys-tRNA(Cys) + 10 Gln-tRNA(Gln) + 23 Glu-tRNA(Glu) + 50 Gly-tRNA(Gly) + 8 His-tRNA(His) + 34 Ile-tRNA(Ile) + 47 Leu-tRNA(Leu) + 15 Lys-tRNA(Lys) + 16 Met-tRNA(Met) + 25 Phe-tRNA(Phe) + 14 Pro-tRNA(Pro) + 39 Ser-tRNA(Ser) + 26 Thr-tRNA(Thr) + 16 Trp-tRNA(Trp) + 25 Tyr-tRNA(Tyr) + 33 Val-tRNA(Val) => 1974 H+ + 1974 phosphate + 987 ADP + 987 GDP + 45 tRNA(Ala) + 18 tRNA(Arg) + 21 tRNA(Asn) + 20 tRNA(Asp) + 8 tRNA(Cys) + 10 tRNA(Gln) + 23 tRNA(Glu) + 50 tRNA(Gly) + 8 tRNA(His) + 34 tRNA(Ile) + 47 tRNA(Leu) + 15 tRNA(Lys) + 16 tRNA(Met) + 25 tRNA(Phe) + 14 tRNA(Pro) + 39 tRNA(Ser) + 26 tRNA(Thr) + 16 tRNA(Trp) + 25 tRNA(Tyr) + 33 tRNA(Val) + YGR121C_peptide  (cytoplasm)

18450. r_YGR124W_peptide_translation
   2294 H2O + 1147 ATP + 1147 GTP + 53 Ala-tRNA(Ala) + 28 Arg-tRNA(Arg) + 15 Asn-tRNA(Asn) + 49 Asp-tRNA(Asp) + 9 Cys-tRNA(Cys) + 16 Gln-tRNA(Gln) + 36 Glu-tRNA(Glu) + 34 Gly-tRNA(Gly) + 20 His-tRNA(His) + 38 Ile-tRNA(Ile) + 45 Leu-tRNA(Leu) + 38 Lys-tRNA(Lys) + 15 Met-tRNA(Met) + 25 Phe-tRNA(Phe) + 29 Pro-tRNA(Pro) + 36 Ser-tRNA(Ser) + 27 Thr-tRNA(Thr) + 11 Trp-tRNA(Trp) + 22 Tyr-tRNA(Tyr) + 27 Val-tRNA(Val) => 2294 H+ + 2294 phosphate + 1147 ADP + 1147 GDP + 53 tRNA(Ala) + 28 tRNA(Arg) + 15 tRNA(Asn) + 49 tRNA(Asp) + 9 tRNA(Cys) + 16 tRNA(Gln) + 36 tRNA(Glu) + 34 tRNA(Gly) + 20 tRNA(His) + 38 tRNA(Ile) + 45 tRNA(Leu) + 38 tRNA(Lys) + 15 tRNA(Met) + 25 tRNA(Phe) + 29 tRNA(Pro) + 36 tRNA(Ser) + 27 tRNA(Thr) + 11 tRNA(Trp) + 22 tRNA(Tyr) + 27 tRNA(Val) + YGR124W_peptide  (cytoplasm)

18451. r_YGR138C_peptide_translation
   2462 H2O + 1231 ATP + 1231 GTP + 57 Ala-tRNA(Ala) + 21 Arg-tRNA(Arg) + 22 Asn-tRNA(Asn) + 15 Asp-tRNA(Asp) + 13 Cys-tRNA(Cys) + 18 Gln-tRNA(Gln) + 33 Glu-tRNA(Glu) + 45 Gly-tRNA(Gly) + 6 His-tRNA(His) + 38 Ile-tRNA(Ile) + 60 Leu-tRNA(Leu) + 26 Lys-tRNA(Lys) + 22 Met-tRNA(Met) + 33 Phe-tRNA(Phe) + 33 Pro-tRNA(Pro) + 51 Ser-tRNA(Ser) + 35 Thr-tRNA(Thr) + 13 Trp-tRNA(Trp) + 27 Tyr-tRNA(Tyr) + 47 Val-tRNA(Val) => 2462 H+ + 2462 phosphate + 1231 ADP + 1231 GDP + 57 tRNA(Ala) + 21 tRNA(Arg) + 22 tRNA(Asn) + 15 tRNA(Asp) + 13 tRNA(Cys) + 18 tRNA(Gln) + 33 tRNA(Glu) + 45 tRNA(Gly) + 6 tRNA(His) + 38 tRNA(Ile) + 60 tRNA(Leu) + 26 tRNA(Lys) + 22 tRNA(Met) + 33 tRNA(Phe) + 33 tRNA(Pro) + 51 tRNA(Ser) + 35 tRNA(Thr) + 13 tRNA(Trp) + 27 tRNA(Tyr) + 47 tRNA(Val) + YGR138C_peptide  (cytoplasm)

18452. r_YGR143W_peptide_translation
   3090 H2O + 1545 ATP + 1545 GTP + 46 Ala-tRNA(Ala) + 30 Arg-tRNA(Arg) + 67 Asn-tRNA(Asn) + 54 Asp-tRNA(Asp) + 6 Cys-tRNA(Cys) + 27 Gln-tRNA(Gln) + 39 Glu-tRNA(Glu) + 52 Gly-tRNA(Gly) + 17 His-tRNA(His) + 35 Ile-tRNA(Ile) + 53 Leu-tRNA(Leu) + 22 Lys-tRNA(Lys) + 16 Met-tRNA(Met) + 36 Phe-tRNA(Phe) + 43 Pro-tRNA(Pro) + 93 Ser-tRNA(Ser) + 48 Thr-tRNA(Thr) + 14 Trp-tRNA(Trp) + 45 Tyr-tRNA(Tyr) + 29 Val-tRNA(Val) => 3090 H+ + 3090 phosphate + 1545 ADP + 1545 GDP + 46 tRNA(Ala) + 30 tRNA(Arg) + 67 tRNA(Asn) + 54 tRNA(Asp) + 6 tRNA(Cys) + 27 tRNA(Gln) + 39 tRNA(Glu) + 52 tRNA(Gly) + 17 tRNA(His) + 35 tRNA(Ile) + 53 tRNA(Leu) + 22 tRNA(Lys) + 16 tRNA(Met) + 36 tRNA(Phe) + 43 tRNA(Pro) + 93 tRNA(Ser) + 48 tRNA(Thr) + 14 tRNA(Trp) + 45 tRNA(Tyr) + 29 tRNA(Val) + YGR143W_peptide  (cytoplasm)

18453. r_YGR144W_peptide_translation
   1310 H2O + 655 ATP + 655 GTP + 32 Ala-tRNA(Ala) + 9 Arg-tRNA(Arg) + 11 Asn-tRNA(Asn) + 20 Asp-tRNA(Asp) + 6 Cys-tRNA(Cys) + 10 Gln-tRNA(Gln) + 15 Glu-tRNA(Glu) + 28 Gly-tRNA(Gly) + 12 His-tRNA(His) + 15 Ile-tRNA(Ile) + 27 Leu-tRNA(Leu) + 18 Lys-tRNA(Lys) + 12 Met-tRNA(Met) + 13 Phe-tRNA(Phe) + 12 Pro-tRNA(Pro) + 25 Ser-tRNA(Ser) + 21 Thr-tRNA(Thr) + 3 Trp-tRNA(Trp) + 7 Tyr-tRNA(Tyr) + 31 Val-tRNA(Val) => 1310 H+ + 1310 phosphate + 655 ADP + 655 GDP + 32 tRNA(Ala) + 9 tRNA(Arg) + 11 tRNA(Asn) + 20 tRNA(Asp) + 6 tRNA(Cys) + 10 tRNA(Gln) + 15 tRNA(Glu) + 28 tRNA(Gly) + 12 tRNA(His) + 15 tRNA(Ile) + 27 tRNA(Leu) + 18 tRNA(Lys) + 12 tRNA(Met) + 13 tRNA(Phe) + 12 tRNA(Pro) + 25 tRNA(Ser) + 21 tRNA(Thr) + 3 tRNA(Trp) + 7 tRNA(Tyr) + 31 tRNA(Val) + YGR144W_peptide  (cytoplasm)

18454. r_YGR147C_peptide_translation
   1158 H2O + 579 ATP + 579 GTP + 16 Ala-tRNA(Ala) + 19 Arg-tRNA(Arg) + 10 Asn-tRNA(Asn) + 13 Asp-tRNA(Asp) + 4 Cys-tRNA(Cys) + 12 Gln-tRNA(Gln) + 15 Glu-tRNA(Glu) + 18 Gly-tRNA(Gly) + 6 His-tRNA(His) + 19 Ile-tRNA(Ile) + 28 Leu-tRNA(Leu) + 32 Lys-tRNA(Lys) + 10 Met-tRNA(Met) + 13 Phe-tRNA(Phe) + 12 Pro-tRNA(Pro) + 21 Ser-tRNA(Ser) + 13 Thr-tRNA(Thr) + 3 Trp-tRNA(Trp) + 7 Tyr-tRNA(Tyr) + 18 Val-tRNA(Val) => 1158 H+ + 1158 phosphate + 579 ADP + 579 GDP + 16 tRNA(Ala) + 19 tRNA(Arg) + 10 tRNA(Asn) + 13 tRNA(Asp) + 4 tRNA(Cys) + 12 tRNA(Gln) + 15 tRNA(Glu) + 18 tRNA(Gly) + 6 tRNA(His) + 19 tRNA(Ile) + 28 tRNA(Leu) + 32 tRNA(Lys) + 10 tRNA(Met) + 13 tRNA(Phe) + 12 tRNA(Pro) + 21 tRNA(Ser) + 13 tRNA(Thr) + 3 tRNA(Trp) + 7 tRNA(Tyr) + 18 tRNA(Val) + YGR147C_peptide  (cytoplasm)

18455. r_YGR154C_peptide_translation
   1430 H2O + 715 ATP + 715 GTP + 14 Ala-tRNA(Ala) + 19 Arg-tRNA(Arg) + 20 Asn-tRNA(Asn) + 19 Asp-tRNA(Asp) + 3 Cys-tRNA(Cys) + 8 Gln-tRNA(Gln) + 25 Glu-tRNA(Glu) + 21 Gly-tRNA(Gly) + 9 His-tRNA(His) + 27 Ile-tRNA(Ile) + 37 Leu-tRNA(Leu) + 31 Lys-tRNA(Lys) + 4 Met-tRNA(Met) + 21 Phe-tRNA(Phe) + 17 Pro-tRNA(Pro) + 20 Ser-tRNA(Ser) + 15 Thr-tRNA(Thr) + 5 Trp-tRNA(Trp) + 18 Tyr-tRNA(Tyr) + 24 Val-tRNA(Val) => 1430 H+ + 1430 phosphate + 715 ADP + 715 GDP + 14 tRNA(Ala) + 19 tRNA(Arg) + 20 tRNA(Asn) + 19 tRNA(Asp) + 3 tRNA(Cys) + 8 tRNA(Gln) + 25 tRNA(Glu) + 21 tRNA(Gly) + 9 tRNA(His) + 27 tRNA(Ile) + 37 tRNA(Leu) + 31 tRNA(Lys) + 4 tRNA(Met) + 21 tRNA(Phe) + 17 tRNA(Pro) + 20 tRNA(Ser) + 15 tRNA(Thr) + 5 tRNA(Trp) + 18 tRNA(Tyr) + 24 tRNA(Val) + YGR154C_peptide  (cytoplasm)

18456. r_YGR155W_peptide_translation
   2034 H2O + 1017 ATP + 1017 GTP + 33 Ala-tRNA(Ala) + 15 Arg-tRNA(Arg) + 31 Asn-tRNA(Asn) + 39 Asp-tRNA(Asp) + Cys-tRNA(Cys) + 12 Gln-tRNA(Gln) + 30 Glu-tRNA(Glu) + 35 Gly-tRNA(Gly) + 7 His-tRNA(His) + 39 Ile-tRNA(Ile) + 51 Leu-tRNA(Leu) + 51 Lys-tRNA(Lys) + 7 Met-tRNA(Met) + 17 Phe-tRNA(Phe) + 20 Pro-tRNA(Pro) + 38 Ser-tRNA(Ser) + 28 Thr-tRNA(Thr) + 4 Trp-tRNA(Trp) + 16 Tyr-tRNA(Tyr) + 34 Val-tRNA(Val) => 2034 H+ + 2034 phosphate + 1017 ADP + 1017 GDP + 33 tRNA(Ala) + 15 tRNA(Arg) + 31 tRNA(Asn) + 39 tRNA(Asp) + tRNA(Cys) + 12 tRNA(Gln) + 30 tRNA(Glu) + 35 tRNA(Gly) + 7 tRNA(His) + 39 tRNA(Ile) + 51 tRNA(Leu) + 51 tRNA(Lys) + 7 tRNA(Met) + 17 tRNA(Phe) + 20 tRNA(Pro) + 38 tRNA(Ser) + 28 tRNA(Thr) + 4 tRNA(Trp) + 16 tRNA(Tyr) + 34 tRNA(Val) + YGR155W_peptide  (cytoplasm)

18457. r_YGR157W_peptide_translation
   3482 H2O + 1741 ATP + 1741 GTP + 27 Ala-tRNA(Ala) + 33 Arg-tRNA(Arg) + 57 Asn-tRNA(Asn) + 38 Asp-tRNA(Asp) + 8 Cys-tRNA(Cys) + 27 Gln-tRNA(Gln) + 42 Glu-tRNA(Glu) + 46 Gly-tRNA(Gly) + 18 His-tRNA(His) + 69 Ile-tRNA(Ile) + 94 Leu-tRNA(Leu) + 53 Lys-tRNA(Lys) + 18 Met-tRNA(Met) + 60 Phe-tRNA(Phe) + 23 Pro-tRNA(Pro) + 67 Ser-tRNA(Ser) + 58 Thr-tRNA(Thr) + 22 Trp-tRNA(Trp) + 50 Tyr-tRNA(Tyr) + 60 Val-tRNA(Val) => 3482 H+ + 3482 phosphate + 1741 ADP + 1741 GDP + 27 tRNA(Ala) + 33 tRNA(Arg) + 57 tRNA(Asn) + 38 tRNA(Asp) + 8 tRNA(Cys) + 27 tRNA(Gln) + 42 tRNA(Glu) + 46 tRNA(Gly) + 18 tRNA(His) + 69 tRNA(Ile) + 94 tRNA(Leu) + 53 tRNA(Lys) + 18 tRNA(Met) + 60 tRNA(Phe) + 23 tRNA(Pro) + 67 tRNA(Ser) + 58 tRNA(Thr) + 22 tRNA(Trp) + 50 tRNA(Tyr) + 60 tRNA(Val) + YGR157W_peptide  (cytoplasm)

18458. r_YGR170W_peptide_translation
   4558 H2O + 2279 ATP + 2279 GTP + 52 Ala-tRNA(Ala) + 63 Arg-tRNA(Arg) + 78 Asn-tRNA(Asn) + 68 Asp-tRNA(Asp) + 15 Cys-tRNA(Cys) + 29 Gln-tRNA(Gln) + 79 Glu-tRNA(Glu) + 47 Gly-tRNA(Gly) + 28 His-tRNA(His) + 82 Ile-tRNA(Ile) + 87 Leu-tRNA(Leu) + 87 Lys-tRNA(Lys) + 22 Met-tRNA(Met) + 60 Phe-tRNA(Phe) + 50 Pro-tRNA(Pro) + 119 Ser-tRNA(Ser) + 68 Thr-tRNA(Thr) + 13 Trp-tRNA(Trp) + 36 Tyr-tRNA(Tyr) + 56 Val-tRNA(Val) => 4558 H+ + 4558 phosphate + 2279 ADP + 2279 GDP + 52 tRNA(Ala) + 63 tRNA(Arg) + 78 tRNA(Asn) + 68 tRNA(Asp) + 15 tRNA(Cys) + 29 tRNA(Gln) + 79 tRNA(Glu) + 47 tRNA(Gly) + 28 tRNA(His) + 82 tRNA(Ile) + 87 tRNA(Leu) + 87 tRNA(Lys) + 22 tRNA(Met) + 60 tRNA(Phe) + 50 tRNA(Pro) + 119 tRNA(Ser) + 68 tRNA(Thr) + 13 tRNA(Trp) + 36 tRNA(Tyr) + 56 tRNA(Val) + YGR170W_peptide  (cytoplasm)

18459. r_YGR171C_peptide_translation
   2306 H2O + 1153 ATP + 1153 GTP + 19 Ala-tRNA(Ala) + 28 Arg-tRNA(Arg) + 34 Asn-tRNA(Asn) + 31 Asp-tRNA(Asp) + 8 Cys-tRNA(Cys) + 26 Gln-tRNA(Gln) + 35 Glu-tRNA(Glu) + 28 Gly-tRNA(Gly) + 15 His-tRNA(His) + 44 Ile-tRNA(Ile) + 54 Leu-tRNA(Leu) + 48 Lys-tRNA(Lys) + 10 Met-tRNA(Met) + 29 Phe-tRNA(Phe) + 28 Pro-tRNA(Pro) + 48 Ser-tRNA(Ser) + 23 Thr-tRNA(Thr) + 11 Trp-tRNA(Trp) + 25 Tyr-tRNA(Tyr) + 32 Val-tRNA(Val) => 2306 H+ + 2306 phosphate + 1153 ADP + 1153 GDP + 19 tRNA(Ala) + 28 tRNA(Arg) + 34 tRNA(Asn) + 31 tRNA(Asp) + 8 tRNA(Cys) + 26 tRNA(Gln) + 35 tRNA(Glu) + 28 tRNA(Gly) + 15 tRNA(His) + 44 tRNA(Ile) + 54 tRNA(Leu) + 48 tRNA(Lys) + 10 tRNA(Met) + 29 tRNA(Phe) + 28 tRNA(Pro) + 48 tRNA(Ser) + 23 tRNA(Thr) + 11 tRNA(Trp) + 25 tRNA(Tyr) + 32 tRNA(Val) + YGR171C_peptide  (cytoplasm)

18460. r_YGR175C_peptide_translation
   1990 H2O + 995 ATP + 995 GTP + 31 Ala-tRNA(Ala) + 24 Arg-tRNA(Arg) + 23 Asn-tRNA(Asn) + 34 Asp-tRNA(Asp) + 7 Cys-tRNA(Cys) + 12 Gln-tRNA(Gln) + 27 Glu-tRNA(Glu) + 40 Gly-tRNA(Gly) + 11 His-tRNA(His) + 37 Ile-tRNA(Ile) + 46 Leu-tRNA(Leu) + 31 Lys-tRNA(Lys) + 16 Met-tRNA(Met) + 26 Phe-tRNA(Phe) + 28 Pro-tRNA(Pro) + 23 Ser-tRNA(Ser) + 18 Thr-tRNA(Thr) + 2 Trp-tRNA(Trp) + 15 Tyr-tRNA(Tyr) + 46 Val-tRNA(Val) => 1990 H+ + 1990 phosphate + 995 ADP + 995 GDP + 31 tRNA(Ala) + 24 tRNA(Arg) + 23 tRNA(Asn) + 34 tRNA(Asp) + 7 tRNA(Cys) + 12 tRNA(Gln) + 27 tRNA(Glu) + 40 tRNA(Gly) + 11 tRNA(His) + 37 tRNA(Ile) + 46 tRNA(Leu) + 31 tRNA(Lys) + 16 tRNA(Met) + 26 tRNA(Phe) + 28 tRNA(Pro) + 23 tRNA(Ser) + 18 tRNA(Thr) + 2 tRNA(Trp) + 15 tRNA(Tyr) + 46 tRNA(Val) + YGR175C_peptide  (cytoplasm)

18461. r_YGR177C_peptide_translation
   2146 H2O + 1073 ATP + 1073 GTP + 22 Ala-tRNA(Ala) + 23 Arg-tRNA(Arg) + 30 Asn-tRNA(Asn) + 36 Asp-tRNA(Asp) + 8 Cys-tRNA(Cys) + 19 Gln-tRNA(Gln) + 35 Glu-tRNA(Glu) + 29 Gly-tRNA(Gly) + 16 His-tRNA(His) + 35 Ile-tRNA(Ile) + 54 Leu-tRNA(Leu) + 33 Lys-tRNA(Lys) + 10 Met-tRNA(Met) + 34 Phe-tRNA(Phe) + 21 Pro-tRNA(Pro) + 41 Ser-tRNA(Ser) + 26 Thr-tRNA(Thr) + 4 Trp-tRNA(Trp) + 33 Tyr-tRNA(Tyr) + 27 Val-tRNA(Val) => 2146 H+ + 2146 phosphate + 1073 ADP + 1073 GDP + 22 tRNA(Ala) + 23 tRNA(Arg) + 30 tRNA(Asn) + 36 tRNA(Asp) + 8 tRNA(Cys) + 19 tRNA(Gln) + 35 tRNA(Glu) + 29 tRNA(Gly) + 16 tRNA(His) + 35 tRNA(Ile) + 54 tRNA(Leu) + 33 tRNA(Lys) + 10 tRNA(Met) + 34 tRNA(Phe) + 21 tRNA(Pro) + 41 tRNA(Ser) + 26 tRNA(Thr) + 4 tRNA(Trp) + 33 tRNA(Tyr) + 27 tRNA(Val) + YGR177C_peptide  (cytoplasm)

18462. r_YGR180C_peptide_translation
   1386 H2O + 693 ATP + 693 GTP + 30 Ala-tRNA(Ala) + 9 Arg-tRNA(Arg) + 20 Asn-tRNA(Asn) + 22 Asp-tRNA(Asp) + 2 Cys-tRNA(Cys) + 10 Gln-tRNA(Gln) + 33 Glu-tRNA(Glu) + 12 Gly-tRNA(Gly) + 6 His-tRNA(His) + 24 Ile-tRNA(Ile) + 24 Leu-tRNA(Leu) + 33 Lys-tRNA(Lys) + 15 Met-tRNA(Met) + 27 Phe-tRNA(Phe) + 11 Pro-tRNA(Pro) + 21 Ser-tRNA(Ser) + 14 Thr-tRNA(Thr) + 4 Trp-tRNA(Trp) + 16 Tyr-tRNA(Tyr) + 13 Val-tRNA(Val) => 1386 H+ + 1386 phosphate + 693 ADP + 693 GDP + 30 tRNA(Ala) + 9 tRNA(Arg) + 20 tRNA(Asn) + 22 tRNA(Asp) + 2 tRNA(Cys) + 10 tRNA(Gln) + 33 tRNA(Glu) + 12 tRNA(Gly) + 6 tRNA(His) + 24 tRNA(Ile) + 24 tRNA(Leu) + 33 tRNA(Lys) + 15 tRNA(Met) + 27 tRNA(Phe) + 11 tRNA(Pro) + 21 tRNA(Ser) + 14 tRNA(Thr) + 4 tRNA(Trp) + 16 tRNA(Tyr) + 13 tRNA(Val) + YGR180C_peptide  (cytoplasm)

18463. r_YGR183C_peptide_translation
   270 H2O + 135 ATP + 135 GTP + 7 Ala-tRNA(Ala) + 2 Arg-tRNA(Arg) + 3 Asn-tRNA(Asn) + 7 Asp-tRNA(Asp) + Gln-tRNA(Gln) + 2 Glu-tRNA(Glu) + 5 Gly-tRNA(Gly) + His-tRNA(His) + 3 Ile-tRNA(Ile) + 2 Leu-tRNA(Leu) + 6 Lys-tRNA(Lys) + 2 Met-tRNA(Met) + 8 Phe-tRNA(Phe) + 4 Ser-tRNA(Ser) + 5 Thr-tRNA(Thr) + 2 Trp-tRNA(Trp) + 2 Tyr-tRNA(Tyr) + 5 Val-tRNA(Val) => 270 H+ + 270 phosphate + 135 ADP + 135 GDP + 7 tRNA(Ala) + 2 tRNA(Arg) + 3 tRNA(Asn) + 7 tRNA(Asp) + tRNA(Gln) + 2 tRNA(Glu) + 5 tRNA(Gly) + tRNA(His) + 3 tRNA(Ile) + 2 tRNA(Leu) + 6 tRNA(Lys) + 2 tRNA(Met) + 8 tRNA(Phe) + 4 tRNA(Ser) + 5 tRNA(Thr) + 2 tRNA(Trp) + 2 tRNA(Tyr) + 5 tRNA(Val) + YGR183C_peptide  (cytoplasm)

18464. r_YGR185C_peptide_translation
   1582 H2O + 791 ATP + 791 GTP + 31 Ala-tRNA(Ala) + 10 Arg-tRNA(Arg) + 21 Asn-tRNA(Asn) + 18 Asp-tRNA(Asp) + 4 Cys-tRNA(Cys) + 17 Gln-tRNA(Gln) + 30 Glu-tRNA(Glu) + 23 Gly-tRNA(Gly) + 5 His-tRNA(His) + 21 Ile-tRNA(Ile) + 41 Leu-tRNA(Leu) + 42 Lys-tRNA(Lys) + 10 Met-tRNA(Met) + 20 Phe-tRNA(Phe) + 26 Pro-tRNA(Pro) + 19 Ser-tRNA(Ser) + 17 Thr-tRNA(Thr) + Trp-tRNA(Trp) + 13 Tyr-tRNA(Tyr) + 26 Val-tRNA(Val) => 1582 H+ + 1582 phosphate + 791 ADP + 791 GDP + 31 tRNA(Ala) + 10 tRNA(Arg) + 21 tRNA(Asn) + 18 tRNA(Asp) + 4 tRNA(Cys) + 17 tRNA(Gln) + 30 tRNA(Glu) + 23 tRNA(Gly) + 5 tRNA(His) + 21 tRNA(Ile) + 41 tRNA(Leu) + 42 tRNA(Lys) + 10 tRNA(Met) + 20 tRNA(Phe) + 26 tRNA(Pro) + 19 tRNA(Ser) + 17 tRNA(Thr) + tRNA(Trp) + 13 tRNA(Tyr) + 26 tRNA(Val) + YGR185C_peptide  (cytoplasm)

18465. r_YGR191W_peptide_translation
   2418 H2O + 1209 ATP + 1209 GTP + 51 Ala-tRNA(Ala) + 24 Arg-tRNA(Arg) + 27 Asn-tRNA(Asn) + 23 Asp-tRNA(Asp) + 9 Cys-tRNA(Cys) + 9 Gln-tRNA(Gln) + 27 Glu-tRNA(Glu) + 45 Gly-tRNA(Gly) + 8 His-tRNA(His) + 43 Ile-tRNA(Ile) + 66 Leu-tRNA(Leu) + 26 Lys-tRNA(Lys) + 15 Met-tRNA(Met) + 38 Phe-tRNA(Phe) + 23 Pro-tRNA(Pro) + 58 Ser-tRNA(Ser) + 40 Thr-tRNA(Thr) + 13 Trp-tRNA(Trp) + 15 Tyr-tRNA(Tyr) + 44 Val-tRNA(Val) => 2418 H+ + 2418 phosphate + 1209 ADP + 1209 GDP + 51 tRNA(Ala) + 24 tRNA(Arg) + 27 tRNA(Asn) + 23 tRNA(Asp) + 9 tRNA(Cys) + 9 tRNA(Gln) + 27 tRNA(Glu) + 45 tRNA(Gly) + 8 tRNA(His) + 43 tRNA(Ile) + 66 tRNA(Leu) + 26 tRNA(Lys) + 15 tRNA(Met) + 38 tRNA(Phe) + 23 tRNA(Pro) + 58 tRNA(Ser) + 40 tRNA(Thr) + 13 tRNA(Trp) + 15 tRNA(Tyr) + 44 tRNA(Val) + YGR191W_peptide  (cytoplasm)

18466. r_YGR192C_peptide_translation
   1334 H2O + 667 ATP + 667 GTP + 32 Ala-tRNA(Ala) + 11 Arg-tRNA(Arg) + 13 Asn-tRNA(Asn) + 24 Asp-tRNA(Asp) + 2 Cys-tRNA(Cys) + 5 Gln-tRNA(Gln) + 15 Glu-tRNA(Glu) + 26 Gly-tRNA(Gly) + 8 His-tRNA(His) + 19 Ile-tRNA(Ile) + 21 Leu-tRNA(Leu) + 26 Lys-tRNA(Lys) + 8 Met-tRNA(Met) + 10 Phe-tRNA(Phe) + 12 Pro-tRNA(Pro) + 26 Ser-tRNA(Ser) + 24 Thr-tRNA(Thr) + 3 Trp-tRNA(Trp) + 11 Tyr-tRNA(Tyr) + 37 Val-tRNA(Val) => 1334 H+ + 1334 phosphate + 667 ADP + 667 GDP + 32 tRNA(Ala) + 11 tRNA(Arg) + 13 tRNA(Asn) + 24 tRNA(Asp) + 2 tRNA(Cys) + 5 tRNA(Gln) + 15 tRNA(Glu) + 26 tRNA(Gly) + 8 tRNA(His) + 19 tRNA(Ile) + 21 tRNA(Leu) + 26 tRNA(Lys) + 8 tRNA(Met) + 10 tRNA(Phe) + 12 tRNA(Pro) + 26 tRNA(Ser) + 24 tRNA(Thr) + 3 tRNA(Trp) + 11 tRNA(Tyr) + 37 tRNA(Val) + YGR192C_peptide  (cytoplasm)

18467. r_YGR193C_peptide_translation
   1646 H2O + 823 ATP + 823 GTP + 36 Ala-tRNA(Ala) + 8 Arg-tRNA(Arg) + 20 Asn-tRNA(Asn) + 29 Asp-tRNA(Asp) + 2 Cys-tRNA(Cys) + 16 Gln-tRNA(Gln) + 30 Glu-tRNA(Glu) + 15 Gly-tRNA(Gly) + 4 His-tRNA(His) + 24 Ile-tRNA(Ile) + 40 Leu-tRNA(Leu) + 45 Lys-tRNA(Lys) + 9 Met-tRNA(Met) + 16 Phe-tRNA(Phe) + 23 Pro-tRNA(Pro) + 35 Ser-tRNA(Ser) + 23 Thr-tRNA(Thr) + Trp-tRNA(Trp) + 11 Tyr-tRNA(Tyr) + 24 Val-tRNA(Val) => 1646 H+ + 1646 phosphate + 823 ADP + 823 GDP + 36 tRNA(Ala) + 8 tRNA(Arg) + 20 tRNA(Asn) + 29 tRNA(Asp) + 2 tRNA(Cys) + 16 tRNA(Gln) + 30 tRNA(Glu) + 15 tRNA(Gly) + 4 tRNA(His) + 24 tRNA(Ile) + 40 tRNA(Leu) + 45 tRNA(Lys) + 9 tRNA(Met) + 16 tRNA(Phe) + 23 tRNA(Pro) + 35 tRNA(Ser) + 23 tRNA(Thr) + tRNA(Trp) + 11 tRNA(Tyr) + 24 tRNA(Val) + YGR193C_peptide  (cytoplasm)

18468. r_YGR194C_peptide_translation
   2406 H2O + 1203 ATP + 1203 GTP + 33 Ala-tRNA(Ala) + 26 Arg-tRNA(Arg) + 36 Asn-tRNA(Asn) + 34 Asp-tRNA(Asp) + 15 Cys-tRNA(Cys) + 22 Gln-tRNA(Gln) + 43 Glu-tRNA(Glu) + 26 Gly-tRNA(Gly) + 16 His-tRNA(His) + 33 Ile-tRNA(Ile) + 61 Leu-tRNA(Leu) + 46 Lys-tRNA(Lys) + 15 Met-tRNA(Met) + 24 Phe-tRNA(Phe) + 25 Pro-tRNA(Pro) + 50 Ser-tRNA(Ser) + 31 Thr-tRNA(Thr) + 7 Trp-tRNA(Trp) + 22 Tyr-tRNA(Tyr) + 36 Val-tRNA(Val) => 2406 H+ + 2406 phosphate + 1203 ADP + 1203 GDP + 33 tRNA(Ala) + 26 tRNA(Arg) + 36 tRNA(Asn) + 34 tRNA(Asp) + 15 tRNA(Cys) + 22 tRNA(Gln) + 43 tRNA(Glu) + 26 tRNA(Gly) + 16 tRNA(His) + 33 tRNA(Ile) + 61 tRNA(Leu) + 46 tRNA(Lys) + 15 tRNA(Met) + 24 tRNA(Phe) + 25 tRNA(Pro) + 50 tRNA(Ser) + 31 tRNA(Thr) + 7 tRNA(Trp) + 22 tRNA(Tyr) + 36 tRNA(Val) + YGR194C_peptide  (cytoplasm)

18469. r_YGR202C_peptide_translation
   1702 H2O + 851 ATP + 851 GTP + 16 Ala-tRNA(Ala) + 28 Arg-tRNA(Arg) + 38 Asn-tRNA(Asn) + 35 Asp-tRNA(Asp) + 4 Cys-tRNA(Cys) + 17 Gln-tRNA(Gln) + 34 Glu-tRNA(Glu) + 13 Gly-tRNA(Gly) + 7 His-tRNA(His) + 17 Ile-tRNA(Ile) + 37 Leu-tRNA(Leu) + 47 Lys-tRNA(Lys) + 5 Met-tRNA(Met) + 19 Phe-tRNA(Phe) + 19 Pro-tRNA(Pro) + 27 Ser-tRNA(Ser) + 34 Thr-tRNA(Thr) + 3 Trp-tRNA(Trp) + 11 Tyr-tRNA(Tyr) + 14 Val-tRNA(Val) => 1702 H+ + 1702 phosphate + 851 ADP + 851 GDP + 16 tRNA(Ala) + 28 tRNA(Arg) + 38 tRNA(Asn) + 35 tRNA(Asp) + 4 tRNA(Cys) + 17 tRNA(Gln) + 34 tRNA(Glu) + 13 tRNA(Gly) + 7 tRNA(His) + 17 tRNA(Ile) + 37 tRNA(Leu) + 47 tRNA(Lys) + 5 tRNA(Met) + 19 tRNA(Phe) + 19 tRNA(Pro) + 27 tRNA(Ser) + 34 tRNA(Thr) + 3 tRNA(Trp) + 11 tRNA(Tyr) + 14 tRNA(Val) + YGR202C_peptide  (cytoplasm)

18470. r_YGR204W_peptide_translation
   3790 H2O + 1895 ATP + 1895 GTP + 91 Ala-tRNA(Ala) + 41 Arg-tRNA(Arg) + 43 Asn-tRNA(Asn) + 52 Asp-tRNA(Asp) + 7 Cys-tRNA(Cys) + 35 Gln-tRNA(Gln) + 55 Glu-tRNA(Glu) + 79 Gly-tRNA(Gly) + 22 His-tRNA(His) + 72 Ile-tRNA(Ile) + 77 Leu-tRNA(Leu) + 59 Lys-tRNA(Lys) + 20 Met-tRNA(Met) + 32 Phe-tRNA(Phe) + 54 Pro-tRNA(Pro) + 45 Ser-tRNA(Ser) + 64 Thr-tRNA(Thr) + 2 Trp-tRNA(Trp) + 21 Tyr-tRNA(Tyr) + 76 Val-tRNA(Val) => 3790 H+ + 3790 phosphate + 1895 ADP + 1895 GDP + 91 tRNA(Ala) + 41 tRNA(Arg) + 43 tRNA(Asn) + 52 tRNA(Asp) + 7 tRNA(Cys) + 35 tRNA(Gln) + 55 tRNA(Glu) + 79 tRNA(Gly) + 22 tRNA(His) + 72 tRNA(Ile) + 77 tRNA(Leu) + 59 tRNA(Lys) + 20 tRNA(Met) + 32 tRNA(Phe) + 54 tRNA(Pro) + 45 tRNA(Ser) + 64 tRNA(Thr) + 2 tRNA(Trp) + 21 tRNA(Tyr) + 76 tRNA(Val) + YGR204W_peptide  (cytoplasm)

18471. r_YGR208W_peptide_translation
   1242 H2O + 621 ATP + 621 GTP + 22 Ala-tRNA(Ala) + 6 Arg-tRNA(Arg) + 16 Asn-tRNA(Asn) + 24 Asp-tRNA(Asp) + 8 Cys-tRNA(Cys) + 14 Gln-tRNA(Gln) + 22 Glu-tRNA(Glu) + 20 Gly-tRNA(Gly) + 4 His-tRNA(His) + 23 Ile-tRNA(Ile) + 31 Leu-tRNA(Leu) + 30 Lys-tRNA(Lys) + 7 Met-tRNA(Met) + 11 Phe-tRNA(Phe) + 7 Pro-tRNA(Pro) + 14 Ser-tRNA(Ser) + 18 Thr-tRNA(Thr) + Trp-tRNA(Trp) + 8 Tyr-tRNA(Tyr) + 24 Val-tRNA(Val) => 1242 H+ + 1242 phosphate + 621 ADP + 621 GDP + 22 tRNA(Ala) + 6 tRNA(Arg) + 16 tRNA(Asn) + 24 tRNA(Asp) + 8 tRNA(Cys) + 14 tRNA(Gln) + 22 tRNA(Glu) + 20 tRNA(Gly) + 4 tRNA(His) + 23 tRNA(Ile) + 31 tRNA(Leu) + 30 tRNA(Lys) + 7 tRNA(Met) + 11 tRNA(Phe) + 7 tRNA(Pro) + 14 tRNA(Ser) + 18 tRNA(Thr) + tRNA(Trp) + 8 tRNA(Tyr) + 24 tRNA(Val) + YGR208W_peptide  (cytoplasm)

18472. r_YGR209C_peptide_translation
   422 H2O + 211 ATP + 211 GTP + 15 Ala-tRNA(Ala) + Arg-tRNA(Arg) + 2 Asn-tRNA(Asn) + 7 Asp-tRNA(Asp) + 2 Cys-tRNA(Cys) + 4 Gln-tRNA(Gln) + 6 Glu-tRNA(Glu) + 5 Gly-tRNA(Gly) + 5 Ile-tRNA(Ile) + 5 Leu-tRNA(Leu) + 9 Lys-tRNA(Lys) + 5 Met-tRNA(Met) + 5 Phe-tRNA(Phe) + 4 Pro-tRNA(Pro) + 9 Ser-tRNA(Ser) + 4 Thr-tRNA(Thr) + Trp-tRNA(Trp) + 4 Tyr-tRNA(Tyr) + 12 Val-tRNA(Val) => 422 H+ + 422 phosphate + 211 ADP + 211 GDP + 15 tRNA(Ala) + tRNA(Arg) + 2 tRNA(Asn) + 7 tRNA(Asp) + 2 tRNA(Cys) + 4 tRNA(Gln) + 6 tRNA(Glu) + 5 tRNA(Gly) + 5 tRNA(Ile) + 5 tRNA(Leu) + 9 tRNA(Lys) + 5 tRNA(Met) + 5 tRNA(Phe) + 4 tRNA(Pro) + 9 tRNA(Ser) + 4 tRNA(Thr) + tRNA(Trp) + 4 tRNA(Tyr) + 12 tRNA(Val) + YGR209C_peptide  (cytoplasm)

18473. r_YGR216C_peptide_translation
   2442 H2O + 1221 ATP + 1221 GTP + 29 Ala-tRNA(Ala) + 23 Arg-tRNA(Arg) + 40 Asn-tRNA(Asn) + 16 Asp-tRNA(Asp) + 10 Cys-tRNA(Cys) + 21 Gln-tRNA(Gln) + 26 Glu-tRNA(Glu) + 18 Gly-tRNA(Gly) + 11 His-tRNA(His) + 51 Ile-tRNA(Ile) + 81 Leu-tRNA(Leu) + 36 Lys-tRNA(Lys) + 16 Met-tRNA(Met) + 44 Phe-tRNA(Phe) + 27 Pro-tRNA(Pro) + 54 Ser-tRNA(Ser) + 30 Thr-tRNA(Thr) + 5 Trp-tRNA(Trp) + 35 Tyr-tRNA(Tyr) + 37 Val-tRNA(Val) => 2442 H+ + 2442 phosphate + 1221 ADP + 1221 GDP + 29 tRNA(Ala) + 23 tRNA(Arg) + 40 tRNA(Asn) + 16 tRNA(Asp) + 10 tRNA(Cys) + 21 tRNA(Gln) + 26 tRNA(Glu) + 18 tRNA(Gly) + 11 tRNA(His) + 51 tRNA(Ile) + 81 tRNA(Leu) + 36 tRNA(Lys) + 16 tRNA(Met) + 44 tRNA(Phe) + 27 tRNA(Pro) + 54 tRNA(Ser) + 30 tRNA(Thr) + 5 tRNA(Trp) + 35 tRNA(Tyr) + 37 tRNA(Val) + YGR216C_peptide  (cytoplasm)

18474. r_YGR227W_peptide_translation
   2106 H2O + 1053 ATP + 1053 GTP + 17 Ala-tRNA(Ala) + 20 Arg-tRNA(Arg) + 22 Asn-tRNA(Asn) + 10 Asp-tRNA(Asp) + 8 Cys-tRNA(Cys) + 13 Gln-tRNA(Gln) + 17 Glu-tRNA(Glu) + 18 Gly-tRNA(Gly) + 11 His-tRNA(His) + 61 Ile-tRNA(Ile) + 64 Leu-tRNA(Leu) + 25 Lys-tRNA(Lys) + 14 Met-tRNA(Met) + 51 Phe-tRNA(Phe) + 34 Pro-tRNA(Pro) + 26 Ser-tRNA(Ser) + 43 Thr-tRNA(Thr) + 14 Trp-tRNA(Trp) + 27 Tyr-tRNA(Tyr) + 31 Val-tRNA(Val) => 2106 H+ + 2106 phosphate + 1053 ADP + 1053 GDP + 17 tRNA(Ala) + 20 tRNA(Arg) + 22 tRNA(Asn) + 10 tRNA(Asp) + 8 tRNA(Cys) + 13 tRNA(Gln) + 17 tRNA(Glu) + 18 tRNA(Gly) + 11 tRNA(His) + 61 tRNA(Ile) + 64 tRNA(Leu) + 25 tRNA(Lys) + 14 tRNA(Met) + 51 tRNA(Phe) + 34 tRNA(Pro) + 26 tRNA(Ser) + 43 tRNA(Thr) + 14 tRNA(Trp) + 27 tRNA(Tyr) + 31 tRNA(Val) + YGR227W_peptide  (cytoplasm)

18475. r_YGR234W_peptide_translation
   1602 H2O + 801 ATP + 801 GTP + 39 Ala-tRNA(Ala) + 10 Arg-tRNA(Arg) + 17 Asn-tRNA(Asn) + 18 Asp-tRNA(Asp) + 4 Cys-tRNA(Cys) + 16 Gln-tRNA(Gln) + 33 Glu-tRNA(Glu) + 19 Gly-tRNA(Gly) + 15 His-tRNA(His) + 30 Ile-tRNA(Ile) + 36 Leu-tRNA(Leu) + 31 Lys-tRNA(Lys) + 11 Met-tRNA(Met) + 13 Phe-tRNA(Phe) + 21 Pro-tRNA(Pro) + 17 Ser-tRNA(Ser) + 24 Thr-tRNA(Thr) + 4 Trp-tRNA(Trp) + 14 Tyr-tRNA(Tyr) + 28 Val-tRNA(Val) => 1602 H+ + 1602 phosphate + 801 ADP + 801 GDP + 39 tRNA(Ala) + 10 tRNA(Arg) + 17 tRNA(Asn) + 18 tRNA(Asp) + 4 tRNA(Cys) + 16 tRNA(Gln) + 33 tRNA(Glu) + 19 tRNA(Gly) + 15 tRNA(His) + 30 tRNA(Ile) + 36 tRNA(Leu) + 31 tRNA(Lys) + 11 tRNA(Met) + 13 tRNA(Phe) + 21 tRNA(Pro) + 17 tRNA(Ser) + 24 tRNA(Thr) + 4 tRNA(Trp) + 14 tRNA(Tyr) + 28 tRNA(Val) + YGR234W_peptide  (cytoplasm)

18476. r_YGR240C_peptide_translation
   3954 H2O + 1977 ATP + 1977 GTP + 86 Ala-tRNA(Ala) + 49 Arg-tRNA(Arg) + 45 Asn-tRNA(Asn) + 59 Asp-tRNA(Asp) + 12 Cys-tRNA(Cys) + 28 Gln-tRNA(Gln) + 67 Glu-tRNA(Glu) + 82 Gly-tRNA(Gly) + 23 His-tRNA(His) + 62 Ile-tRNA(Ile) + 86 Leu-tRNA(Leu) + 63 Lys-tRNA(Lys) + 15 Met-tRNA(Met) + 40 Phe-tRNA(Phe) + 28 Pro-tRNA(Pro) + 76 Ser-tRNA(Ser) + 63 Thr-tRNA(Thr) + 12 Trp-tRNA(Trp) + 21 Tyr-tRNA(Tyr) + 71 Val-tRNA(Val) => 3954 H+ + 3954 phosphate + 1977 ADP + 1977 GDP + 86 tRNA(Ala) + 49 tRNA(Arg) + 45 tRNA(Asn) + 59 tRNA(Asp) + 12 tRNA(Cys) + 28 tRNA(Gln) + 67 tRNA(Glu) + 82 tRNA(Gly) + 23 tRNA(His) + 62 tRNA(Ile) + 86 tRNA(Leu) + 63 tRNA(Lys) + 15 tRNA(Met) + 40 tRNA(Phe) + 28 tRNA(Pro) + 76 tRNA(Ser) + 63 tRNA(Thr) + 12 tRNA(Trp) + 21 tRNA(Tyr) + 71 tRNA(Val) + YGR240C_peptide  (cytoplasm)

18477. r_YGR243W_peptide_translation
   590 H2O + 295 ATP + 295 GTP + 16 Ala-tRNA(Ala) + 7 Arg-tRNA(Arg) + 10 Asn-tRNA(Asn) + 2 Asp-tRNA(Asp) + Cys-tRNA(Cys) + 3 Gln-tRNA(Gln) + 3 Glu-tRNA(Glu) + 10 Gly-tRNA(Gly) + 4 His-tRNA(His) + 10 Ile-tRNA(Ile) + 11 Leu-tRNA(Leu) + 10 Lys-tRNA(Lys) + 3 Met-tRNA(Met) + 11 Phe-tRNA(Phe) + 7 Pro-tRNA(Pro) + 10 Ser-tRNA(Ser) + 12 Thr-tRNA(Thr) + 5 Trp-tRNA(Trp) + 3 Tyr-tRNA(Tyr) + 9 Val-tRNA(Val) => 590 H+ + 590 phosphate + 295 ADP + 295 GDP + 16 tRNA(Ala) + 7 tRNA(Arg) + 10 tRNA(Asn) + 2 tRNA(Asp) + tRNA(Cys) + 3 tRNA(Gln) + 3 tRNA(Glu) + 10 tRNA(Gly) + 4 tRNA(His) + 10 tRNA(Ile) + 11 tRNA(Leu) + 10 tRNA(Lys) + 3 tRNA(Met) + 11 tRNA(Phe) + 7 tRNA(Pro) + 10 tRNA(Ser) + 12 tRNA(Thr) + 5 tRNA(Trp) + 3 tRNA(Tyr) + 9 tRNA(Val) + YGR243W_peptide  (cytoplasm)

18478. r_YGR244C_peptide_translation
   1714 H2O + 857 ATP + 857 GTP + 41 Ala-tRNA(Ala) + 18 Arg-tRNA(Arg) + 19 Asn-tRNA(Asn) + 25 Asp-tRNA(Asp) + 5 Cys-tRNA(Cys) + 18 Gln-tRNA(Gln) + 31 Glu-tRNA(Glu) + 33 Gly-tRNA(Gly) + 8 His-tRNA(His) + 30 Ile-tRNA(Ile) + 34 Leu-tRNA(Leu) + 38 Lys-tRNA(Lys) + 12 Met-tRNA(Met) + 16 Phe-tRNA(Phe) + 16 Pro-tRNA(Pro) + 26 Ser-tRNA(Ser) + 19 Thr-tRNA(Thr) + Trp-tRNA(Trp) + 11 Tyr-tRNA(Tyr) + 27 Val-tRNA(Val) => 1714 H+ + 1714 phosphate + 857 ADP + 857 GDP + 41 tRNA(Ala) + 18 tRNA(Arg) + 19 tRNA(Asn) + 25 tRNA(Asp) + 5 tRNA(Cys) + 18 tRNA(Gln) + 31 tRNA(Glu) + 33 tRNA(Gly) + 8 tRNA(His) + 30 tRNA(Ile) + 34 tRNA(Leu) + 38 tRNA(Lys) + 12 tRNA(Met) + 16 tRNA(Phe) + 16 tRNA(Pro) + 26 tRNA(Ser) + 19 tRNA(Thr) + tRNA(Trp) + 11 tRNA(Tyr) + 27 tRNA(Val) + YGR244C_peptide  (cytoplasm)

18479. r_YGR247W_peptide_translation
   962 H2O + 481 ATP + 481 GTP + 15 Ala-tRNA(Ala) + 11 Arg-tRNA(Arg) + 9 Asn-tRNA(Asn) + 11 Asp-tRNA(Asp) + 6 Cys-tRNA(Cys) + 14 Gln-tRNA(Gln) + 13 Glu-tRNA(Glu) + 12 Gly-tRNA(Gly) + 8 His-tRNA(His) + 11 Ile-tRNA(Ile) + 16 Leu-tRNA(Leu) + 13 Lys-tRNA(Lys) + 6 Met-tRNA(Met) + 9 Phe-tRNA(Phe) + 12 Pro-tRNA(Pro) + 23 Ser-tRNA(Ser) + 9 Thr-tRNA(Thr) + 5 Trp-tRNA(Trp) + 6 Tyr-tRNA(Tyr) + 31 Val-tRNA(Val) => 962 H+ + 962 phosphate + 481 ADP + 481 GDP + 15 tRNA(Ala) + 11 tRNA(Arg) + 9 tRNA(Asn) + 11 tRNA(Asp) + 6 tRNA(Cys) + 14 tRNA(Gln) + 13 tRNA(Glu) + 12 tRNA(Gly) + 8 tRNA(His) + 11 tRNA(Ile) + 16 tRNA(Leu) + 13 tRNA(Lys) + 6 tRNA(Met) + 9 tRNA(Phe) + 12 tRNA(Pro) + 23 tRNA(Ser) + 9 tRNA(Thr) + 5 tRNA(Trp) + 6 tRNA(Tyr) + 31 tRNA(Val) + YGR247W_peptide  (cytoplasm)

18480. r_YGR248W_peptide_translation
   1026 H2O + 513 ATP + 513 GTP + 18 Ala-tRNA(Ala) + 7 Arg-tRNA(Arg) + 15 Asn-tRNA(Asn) + 13 Asp-tRNA(Asp) + 6 Cys-tRNA(Cys) + 8 Gln-tRNA(Gln) + 20 Glu-tRNA(Glu) + 17 Gly-tRNA(Gly) + 5 His-tRNA(His) + 15 Ile-tRNA(Ile) + 26 Leu-tRNA(Leu) + 18 Lys-tRNA(Lys) + 7 Met-tRNA(Met) + 15 Phe-tRNA(Phe) + 12 Pro-tRNA(Pro) + 15 Ser-tRNA(Ser) + 10 Thr-tRNA(Thr) + 4 Trp-tRNA(Trp) + 5 Tyr-tRNA(Tyr) + 20 Val-tRNA(Val) => 1026 H+ + 1026 phosphate + 513 ADP + 513 GDP + 18 tRNA(Ala) + 7 tRNA(Arg) + 15 tRNA(Asn) + 13 tRNA(Asp) + 6 tRNA(Cys) + 8 tRNA(Gln) + 20 tRNA(Glu) + 17 tRNA(Gly) + 5 tRNA(His) + 15 tRNA(Ile) + 26 tRNA(Leu) + 18 tRNA(Lys) + 7 tRNA(Met) + 15 tRNA(Phe) + 12 tRNA(Pro) + 15 tRNA(Ser) + 10 tRNA(Thr) + 4 tRNA(Trp) + 5 tRNA(Tyr) + 20 tRNA(Val) + YGR248W_peptide  (cytoplasm)

18481. r_YGR254W_peptide_translation
   1754 H2O + 877 ATP + 877 GTP + 55 Ala-tRNA(Ala) + 14 Arg-tRNA(Arg) + 19 Asn-tRNA(Asn) + 31 Asp-tRNA(Asp) + Cys-tRNA(Cys) + 9 Gln-tRNA(Gln) + 25 Glu-tRNA(Glu) + 37 Gly-tRNA(Gly) + 11 His-tRNA(His) + 23 Ile-tRNA(Ile) + 40 Leu-tRNA(Leu) + 37 Lys-tRNA(Lys) + 7 Met-tRNA(Met) + 16 Phe-tRNA(Phe) + 15 Pro-tRNA(Pro) + 31 Ser-tRNA(Ser) + 20 Thr-tRNA(Thr) + 5 Trp-tRNA(Trp) + 9 Tyr-tRNA(Tyr) + 33 Val-tRNA(Val) => 1754 H+ + 1754 phosphate + 877 ADP + 877 GDP + 55 tRNA(Ala) + 14 tRNA(Arg) + 19 tRNA(Asn) + 31 tRNA(Asp) + tRNA(Cys) + 9 tRNA(Gln) + 25 tRNA(Glu) + 37 tRNA(Gly) + 11 tRNA(His) + 23 tRNA(Ile) + 40 tRNA(Leu) + 37 tRNA(Lys) + 7 tRNA(Met) + 16 tRNA(Phe) + 15 tRNA(Pro) + 31 tRNA(Ser) + 20 tRNA(Thr) + 5 tRNA(Trp) + 9 tRNA(Tyr) + 33 tRNA(Val) + YGR254W_peptide  (cytoplasm)

18482. r_YGR255C_peptide_translation
   1922 H2O + 961 ATP + 961 GTP + 32 Ala-tRNA(Ala) + 26 Arg-tRNA(Arg) + 25 Asn-tRNA(Asn) + 36 Asp-tRNA(Asp) + 3 Cys-tRNA(Cys) + 8 Gln-tRNA(Gln) + 19 Glu-tRNA(Glu) + 28 Gly-tRNA(Gly) + 9 His-tRNA(His) + 29 Ile-tRNA(Ile) + 57 Leu-tRNA(Leu) + 27 Lys-tRNA(Lys) + 16 Met-tRNA(Met) + 17 Phe-tRNA(Phe) + 28 Pro-tRNA(Pro) + 36 Ser-tRNA(Ser) + 32 Thr-tRNA(Thr) + 5 Trp-tRNA(Trp) + 19 Tyr-tRNA(Tyr) + 28 Val-tRNA(Val) => 1922 H+ + 1922 phosphate + 961 ADP + 961 GDP + 32 tRNA(Ala) + 26 tRNA(Arg) + 25 tRNA(Asn) + 36 tRNA(Asp) + 3 tRNA(Cys) + 8 tRNA(Gln) + 19 tRNA(Glu) + 28 tRNA(Gly) + 9 tRNA(His) + 29 tRNA(Ile) + 57 tRNA(Leu) + 27 tRNA(Lys) + 16 tRNA(Met) + 17 tRNA(Phe) + 28 tRNA(Pro) + 36 tRNA(Ser) + 32 tRNA(Thr) + 5 tRNA(Trp) + 19 tRNA(Tyr) + 28 tRNA(Val) + YGR255C_peptide  (cytoplasm)

18483. r_YGR256W_peptide_translation
   1974 H2O + 987 ATP + 987 GTP + 51 Ala-tRNA(Ala) + 24 Arg-tRNA(Arg) + 18 Asn-tRNA(Asn) + 32 Asp-tRNA(Asp) + 6 Cys-tRNA(Cys) + 13 Gln-tRNA(Gln) + 25 Glu-tRNA(Glu) + 46 Gly-tRNA(Gly) + 11 His-tRNA(His) + 40 Ile-tRNA(Ile) + 43 Leu-tRNA(Leu) + 32 Lys-tRNA(Lys) + 12 Met-tRNA(Met) + 21 Phe-tRNA(Phe) + 20 Pro-tRNA(Pro) + 28 Ser-tRNA(Ser) + 23 Thr-tRNA(Thr) + 8 Trp-tRNA(Trp) + 15 Tyr-tRNA(Tyr) + 25 Val-tRNA(Val) => 1974 H+ + 1974 phosphate + 987 ADP + 987 GDP + 51 tRNA(Ala) + 24 tRNA(Arg) + 18 tRNA(Asn) + 32 tRNA(Asp) + 6 tRNA(Cys) + 13 tRNA(Gln) + 25 tRNA(Glu) + 46 tRNA(Gly) + 11 tRNA(His) + 40 tRNA(Ile) + 43 tRNA(Leu) + 32 tRNA(Lys) + 12 tRNA(Met) + 21 tRNA(Phe) + 20 tRNA(Pro) + 28 tRNA(Ser) + 23 tRNA(Thr) + 8 tRNA(Trp) + 15 tRNA(Tyr) + 25 tRNA(Val) + YGR256W_peptide  (cytoplasm)

18484. r_YGR260W_peptide_translation
   2142 H2O + 1071 ATP + 1071 GTP + 33 Ala-tRNA(Ala) + 18 Arg-tRNA(Arg) + 22 Asn-tRNA(Asn) + 25 Asp-tRNA(Asp) + 13 Cys-tRNA(Cys) + 12 Gln-tRNA(Gln) + 26 Glu-tRNA(Glu) + 38 Gly-tRNA(Gly) + 7 His-tRNA(His) + 43 Ile-tRNA(Ile) + 51 Leu-tRNA(Leu) + 31 Lys-tRNA(Lys) + 19 Met-tRNA(Met) + 39 Phe-tRNA(Phe) + 20 Pro-tRNA(Pro) + 40 Ser-tRNA(Ser) + 30 Thr-tRNA(Thr) + 8 Trp-tRNA(Trp) + 25 Tyr-tRNA(Tyr) + 35 Val-tRNA(Val) => 2142 H+ + 2142 phosphate + 1071 ADP + 1071 GDP + 33 tRNA(Ala) + 18 tRNA(Arg) + 22 tRNA(Asn) + 25 tRNA(Asp) + 13 tRNA(Cys) + 12 tRNA(Gln) + 26 tRNA(Glu) + 38 tRNA(Gly) + 7 tRNA(His) + 43 tRNA(Ile) + 51 tRNA(Leu) + 31 tRNA(Lys) + 19 tRNA(Met) + 39 tRNA(Phe) + 20 tRNA(Pro) + 40 tRNA(Ser) + 30 tRNA(Thr) + 8 tRNA(Trp) + 25 tRNA(Tyr) + 35 tRNA(Val) + YGR260W_peptide  (cytoplasm)

18485. r_YGR264C_peptide_translation
   3010 H2O + 1505 ATP + 1505 GTP + 47 Ala-tRNA(Ala) + 24 Arg-tRNA(Arg) + 54 Asn-tRNA(Asn) + 45 Asp-tRNA(Asp) + 10 Cys-tRNA(Cys) + 27 Gln-tRNA(Gln) + 51 Glu-tRNA(Glu) + 37 Gly-tRNA(Gly) + 22 His-tRNA(His) + 41 Ile-tRNA(Ile) + 75 Leu-tRNA(Leu) + 62 Lys-tRNA(Lys) + 11 Met-tRNA(Met) + 32 Phe-tRNA(Phe) + 34 Pro-tRNA(Pro) + 54 Ser-tRNA(Ser) + 32 Thr-tRNA(Thr) + 13 Trp-tRNA(Trp) + 35 Tyr-tRNA(Tyr) + 46 Val-tRNA(Val) => 3010 H+ + 3010 phosphate + 1505 ADP + 1505 GDP + 47 tRNA(Ala) + 24 tRNA(Arg) + 54 tRNA(Asn) + 45 tRNA(Asp) + 10 tRNA(Cys) + 27 tRNA(Gln) + 51 tRNA(Glu) + 37 tRNA(Gly) + 22 tRNA(His) + 41 tRNA(Ile) + 75 tRNA(Leu) + 62 tRNA(Lys) + 11 tRNA(Met) + 32 tRNA(Phe) + 34 tRNA(Pro) + 54 tRNA(Ser) + 32 tRNA(Thr) + 13 tRNA(Trp) + 35 tRNA(Tyr) + 46 tRNA(Val) + YGR264C_peptide  (cytoplasm)